AGORA2 Streptococcus agalactiae STIR CD 01: Inositol phosphate metabolism
Organism: Streptococcus agalactiae STIR CD 01
6 reactions and 5 genes.

1. ATP:1D-Myo-Inositol-1, 3, 4, 6-Tetrakisphosphate 5-Phosphotransferase, EC 2.7.1.140
   ATP + myo-inositol 1,3,4,6-tetrakisphosphate(8-) → ADP + proton + myo-inositol 1,3,4,5,6-pentakisphosphate(10-)  (cytosol)
   Genes: WP_000604245.1 or SAG0120_RS0103845
   Rhea 12720; KEGG R03478

2. myo-Inositol-hexakisphosphate 6-phosphohydrolase
   Water + myo-inositol hexakisphosphate(12-) ⇌ myo-inositol 1,3,4,5,6-pentakisphosphate(10-) + hydrogenphosphate  (cytosol)
   Genes: SAG0120_RS0110250

3. Myo-Inositol 1-Phosphatase, EC 3.1.3.25
   Water + 1D-myo-inositol 1-phosphate(2-) → myo-inositol + hydrogenphosphate  (cytosol)
   Genes: SAG0120_RS0108885
   Rhea 27673; KEGG R01185; MetaNetX MNXR101570

4. Myo-Inositol 3-Phosphatase, EC 3.1.3.25
   Water + 1D-myo-inositol 3-phosphate(2-) → myo-inositol + hydrogenphosphate  (cytosol)
   Genes: SAG0120_RS0108885
   Rhea 30742; KEGG R01187; MetaNetX MNXR101574

5. Myo-Inositol 4-Phosphatase, EC 3.1.3.25
   Water + 1D-myo-inositol 4-phosphate(2-) → myo-inositol + hydrogenphosphate  (cytosol)
   Genes: SAG0120_RS0108885
   Rhea 30738; KEGG R01186; MetaNetX MNXR101579

6. ATP:1-phosphatidyl-1D-myo-inositol-4-phosphate 5-phosphotransferase
   ATP + 1-phosphatidyl-1D-myo-inositol 4-phosphate(3-) ⇌ ADP + proton + phosphatidylinositol 4,5-bisphosphate  (cytosol)
   Genes: QOR44_RS03075 [WP_001127193.1]